One subsystem of AGORA2 Edwardsiella tarda NBRC 105688, a genome-scale metabolic model of Edwardsiella tarda NBRC 105688, version 2.01: 30 reactions and 29 genes.

reaction | equation | compartment | EC | gene rule | PMID
3-deoxy-D-manno-octulosonic-acid 8-phosphate synthease, reversible | D-Arabinose 5-phosphate + Water + Phosphoenolpyruvate <=> 3-Deoxy-D-manno-octulosonate 8-phosphate + hydrogenphosphate | cytosol | 2.5.1.55 | ET1_RS01090 | -
3-deoxy-manno-octulosonate-8-phosphatase | Water + 3-Deoxy-D-manno-octulosonate 8-phosphate => 3-Deoxy-D-manno-2-octulosonate + hydrogenphosphate | cytosol | 3.1.3.45 | ET1_RS15195 | -
3-deoxy-manno-octulosonate cytidylyltransferase | CTP + 3-Deoxy-D-manno-2-octulosonate => CMP-3-deoxy-D-manno-octulosonate + Diphosphate | cytosol | 2.7.7.38 | (WP_005287479.1 or ET1_RS14150) or (cdsA or ET1_RS07320) | -
3-deoxy-D-manno-octulosonic acid transferase | CMP-3-deoxy-D-manno-octulosonate + KDO-lipid IV(A) <=> CMP + proton + KDO(2)-lipid IV(A) | cytosol | 2.4.99.13 | ET1_RS14385 | -
Endotoxin Synthesis (lauroyl transferase) | Dodecanoyl-ACP (n-C12:0ACP) + KDO(2)-lipid IV(A) => acyl carrier protein + KDO(2)-lipid IV(A) with laurate | cytosol | 2.3.1.- | ET1_RS10110 or K8O98_RS04255 or ET1_RS12170 or ET1_RS01270 | -
Endotoxin Synthesis (myristoyl transferase) | KDO(2)-lipid IV(A) with laurate + Myristoyl-ACP (n-C14:0ACP) => acyl carrier protein + KDO(2)-lipid (A) | cytosol | 2.3.1.- | lpxM | -
heptosyltransferase I (LPS core synthesis) | ADP-L-glycero-D-manno-heptose + KDO(2)-lipid (A) => ADP + proton + heptosyl-kdo2-lipidA | cytosol | 2.4.1.- | ET1_RS14425 | -
heptosyltransferase II (LPS core synthesis) | ADP-L-glycero-D-manno-heptose + heptosyl-kdo2-lipidA => ADP + proton + heptosyl-heptosyl-kdo2-lipidA | cytosol | 2.4.1.- | ET1_RS14430 | -
LPS heptose kinase I (LPS core synthesis) | ATP + heptosyl-heptosyl-kdo2-lipidA => ADP + proton + phospho-heptosyl-heptosyl-kdo2-lipidA | cytosol | 2.7.1.166 | - | -
heptosyltransferase III (LPS core synthesis) | ADP-L-glycero-D-manno-heptose + phospho-heptosyl-heptosyl-kdo2-lipidA => ADP + proton + heptosyl-phospho-heptosyl-heptosyl-kdo2-lipidA | cytosol | 2.4.1.- | ET1_RS14395 | -
LPS heptose kinase II (LPS core synthesis) | ATP + heptosyl-phospho-heptosyl-heptosyl-kdo2-lipidA => ADP + proton + phospho-heptosyl-phospho-heptosyl-heptosyl-kdo2-lipidA | cytosol | 2.7.1.167 | - | -
3-deoxy-D-manno-octulosonic acid transferase III (LPS core biosynthesis) | CMP-3-deoxy-D-manno-octulosonate + phospho-heptosyl-phospho-heptosyl-heptosyl-kdo2-lipidA => CMP + proton + kdo-phospho-heptosyl-phospho-heptosyl-heptosyl-kdo2-lipidA | cytosol | 2.4.99.12 | - | -
rhamnosyltransferase I (LPS core biosynthesis) | dTDP-L-rhamnose + kdo-phospho-heptosyl-phospho-heptosyl-heptosyl-kdo2-lipidA => dTDP + proton + inner core oligosaccharide lipid A (E coli) | cytosol | 2.4.1.- | - | -
glucosyltransferase I (LPS core synthesis) | inner core oligosaccharide lipid A (E coli) + UDPglucose => glucosyl-inner core oligosaccharide lipid A + proton + UDP | cytosol | 2.4.1.- | ET1_RS14390 | -
galactosyltransferase I (LPS core synthesis) | glucosyl-inner core oligosaccharide lipid A + UDPglucose => galactosyl-glucosyl-inner core oligosaccharide lipid A + proton + UDP | cytosol | 2.4.1.- | - | -
glucosyltransferase II (LPS core synthesis) | galactosyl-glucosyl-inner core oligosaccharide lipid A + UDPglucose => glucosyl-galactosyl-glucosyl-inner core oligosaccharide lipid A + proton + UDP | cytosol | 2.4.1.- | - | -
glucosyltransferase III (LPS core synthesis) | glucosyl-galactosyl-glucosyl-inner core oligosaccharide lipid A + UDPglucose => glucosyl-glucosyl-galactosyl-glucosyl-inner core oligosaccharide lipid A + proton + UDP | cytosol | 2.4.1.- | - | -
heptosyltransferase IV (LPS core synthesis) | ADP-L-glycero-D-manno-heptose + glucosyl-glucosyl-galactosyl-glucosyl-inner core oligosaccharide lipid A => ADP + core oligosaccharide lipid A + proton | cytosol | 2.4.1.56 | - | -
3-deoxy-D-manno-octulosonic acid transferase | CMP-3-deoxy-D-manno-octulosonate + 2,3,23-Tetrakis(beta-hydroxymyristoyl)-D-glucosaminyl-1,6-beta-D-glucosamine 1,4-bisphosphate => CMP + proton + KDO-lipid IV(A) | cytosol | 2.4.99.12 | ET1_RS14385 | -
sedoheptulose 7-phosphate isomerase (reversible) | Sedoheptulose 7-phosphate <=> D-Glycero-D-manno-heptose 7-phosphate | cytosol | 5.3.1.- | - | -
D-glycero-D-manno-heptose 7-phosphate kinase | ATP + D-Glycero-D-manno-heptose 7-phosphate => ADP + D-Glycero-D-manno-heptose 1,7-bisphosphate + proton | cytosol | 2.7.1.167, 2.7.7.70 | - | -
D-glycero-D-manno-heptose 1,7-bisphosphate phosphatase | D-Glycero-D-manno-heptose 1,7-bisphosphate + Water => D-Glycero-D-manno-heptose 1-phosphate + hydrogenphosphate | cytosol | 3.1.3.82, 3.1.3.83 | ET1_RS15460 | -
D-glycero-D-manno-hepose 1-phosphate adenyltransferase | ATP + D-Glycero-D-manno-heptose 1-phosphate + proton => ADP-D-glycero-D-manno-heptose + Diphosphate | cytosol | 2.7.1.167, 2.7.7.70 | - | -
ADP-D-glycero-D-manno-heptose epimerase | ADP-D-glycero-D-manno-heptose => ADP-L-glycero-D-manno-heptose | cytosol | 5.1.3.20 | ET1_RS14435 or WP_005296735.1 | -
dTDP-4-dehydrorhamnose reductase, reversible | dTDP-4-dehydro-6-deoxy-L-mannose(2-) + proton + Nicotinamide adenine dinucleotide phosphate - reduced <=> dTDP-L-rhamnose + Nicotinamide adenine dinucleotide phosphate | cytosol | 1.1.1.133 | ET1_RS00195 or ET1_RS00195 | -
UDP-3-O-acetylglucosamine deacetylase | Water + UDP-3-O-(3-hydroxytetradecanoyl)-N-acetylglucosamine => Acetate + UDP-3-O-(3-hydroxytetradecanoyl)-D-glucosamine | cytosol | 3.5.1.108 | ET1_RS06865 or lpxC | -
UDP-3-O-(3-hydroxymyristoyl)glucosamine acyltransferase | (R)-3-Hydroxytetradecanoyl-[acyl-carrier protein] + UDP-3-O-(3-hydroxytetradecanoyl)-D-glucosamine => acyl carrier protein + proton + UDP-2,3-bis(3-hydroxytetradecanoyl)glucosamine | cytosol | 2.3.1.191 | ET1_RS07340 | -
Lipid A disaccaride synthase | 2,3-Bis(3-hydroxytetradecanoyl)-beta-D-glucosaminyl 1-phosphate + UDP-2,3-bis(3-hydroxytetradecanoyl)glucosamine => proton + Lipid A Disaccharide + UDP | cytosol | 2.4.1.182 | ET1_RS07355 or WP_005294982.1 | -
Tetraacyldisaccharide 4kinase | ATP + Lipid A Disaccharide => ADP + proton + 2,3,23-Tetrakis(beta-hydroxymyristoyl)-D-glucosaminyl-1,6-beta-D-glucosamine 1,4-bisphosphate | cytosol | 2.7.1.130 | WP_005287495.1 or ET1_RS14135 | -
UDP-sugar hydrolase | Water + UDP-2,3-bis(3-hydroxytetradecanoyl)glucosamine => 2 proton + 2,3-Bis(3-hydroxytetradecanoyl)-beta-D-glucosaminyl 1-phosphate + UMP | cytosol | 3.6.1.45 | ET1_RS08160 or lpxH | -

Genes: ET1_RS14435, WP_005296735.1, ET1_RS14385, ET1_RS10110, K8O98_RS04255, ET1_RS12170, ET1_RS01270, lpxM, ET1_RS14390, ET1_RS15460, ET1_RS14425, ET1_RS14430, ET1_RS14395, WP_005287479.1, ET1_RS14150, cdsA, ET1_RS07320, ET1_RS15195, ET1_RS01090, ET1_RS07355, WP_005294982.1, ET1_RS00195, WP_005287495.1, ET1_RS14135, ET1_RS07340, ET1_RS06865, lpxC, ET1_RS08160, lpxH

Subsystem: Lipopolysaccharide biosynthesis